Path2Models BMID000000140719: beta-Alanine metabolism
Organism: Halothermothrix orenii (strain H 168 / OCM 544 / DSM 9562)
2 reactions and 2 genes.
The model assigns no subsystems; reactions are grouped by the KEGG pathway of their KEGG reaction, so a group may be only a fragment of its pathway. Arrows are two-way because the pipeline did not curate directions.

- 3-oxopropanoate + L-glutamate <-> beta-alanine zwitterion + 2-oxoglutarate in the intracellular. beta-alanine:2-oxoglutarate aminotransferase (EC 2.6.1.19, 2.6.1.55), encoded by Hore_14780 or MetaCyc_GHB1_1534_MONOMER.
- 3-oxopropanoate + L-alanine zwitterion <-> beta-alanine zwitterion + pyruvate in the intracellular. L-Alanine:3-oxopropanoate aminotransferase (EC 2.6.1.18), encoded by Hore_14780.

Genes: Hore_14780, MetaCyc_GHB1_1534_MONOMER